Fructose and mannose metabolism in an organism or community that the file does not name
Subsystem of iEcun (maureencarey/paradigm), a genome-scale metabolic model of an organism or community that the file does not name. It holds 3 reactions and 2 genes.
The model file names no subsystems; reactions are grouped by the subsystem or pathway that their identifiers have in BiGG, VMH, KEGG or MetaCyc, so a group may be only a fragment of its pathway.

reaction | equation | compartment | EC | gene rule | PMID
Mannose 1 phosphate guanylyltransferase | GTP + H+ + D-Mannose 1-phosphate → GDP-D-mannose + Diphosphate | cytoplasm | 2.7.7.13 | - | -
D sorbitol reductase | D-Glucose + H+ + NADPH → NADP+ + D-Sorbitol | cytoplasm | 1.1.1.2, 1.1.1.21, 1.1.1.72, 1.1.1.19 | - | -
D Fructose 1 phosphate D glyceraldehyde 3 phosphate lyase | D-Fructose 1-phosphate → Dihydroxyacetone phosphate + D-Glyceraldehyde | cytoplasm | 4.1.2.13 | AEWR_010060 or AEWR_031540 | -